Pathway: Streptomycin biosynthesis - Rhodovulum sp. HP10
KEGG pathway rhov00521
Organism: Rhodovulum sp. HP10 (Prokaryotes > Bacteria > Alphaproteobacteria > Rhodovulum)
Projected from a reference pathway through KEGG orthologs, so not all of it need apply to this organism.
Class: Metabolism > Biosynthesis of other secondary metabolites

[dTDP-L-Rha biosynthesis, Glc-1P => dTDP-L-Rha (module M00793, complete in this genome)]
1) D-Glucose 1-phosphate => dTDP-glucose. dTTP + D-Glucose 1-phosphate <=> Diphosphate + dTDP-glucose (R02328, EC 2.7.7.24). Catalysed by glucose-1-phosphate thymidylyltransferase: rfbA (ACK8CO_19525).
2) dTDP-glucose => dTDP-4-oxo-6-deoxy-D-glucose. dTDP-glucose <=> dTDP-4-oxo-6-deoxy-D-glucose + H2O (R06513, EC 4.2.1.46). Catalysed by dTDP-glucose 4,6-dehydratase: rfbB (ACK8CO_19515).
3) dTDP-4-oxo-6-deoxy-D-glucose <=> dTDP-4-dehydro-beta-L-rhamnose (R06514, EC 5.1.3.13). Catalysed by dTDP-4-dehydrorhamnose 3,5-epimerase: rfbC (ACK8CO_19510).
4) dTDP-4-dehydro-beta-L-rhamnose => dTDP-L-rhamnose. dTDP-L-rhamnose + NADP+ <=> dTDP-4-dehydro-beta-L-rhamnose + NADPH + H+ (R02777, EC 1.1.1.133). Catalysed by dTDP-4-dehydrorhamnose reductase: rfbD (ACK8CO_19520).

[Further reactions]
  D-Glucose 1-phosphate <=> D-Glucose 6-phosphate (R08639, EC 5.4.2.2). Catalysed by phosphoglucomutase: ACK8CO_14055.
  1D-myo-Inositol 3-phosphate => myo-Inositol. 1D-myo-Inositol 3-phosphate + H2O <=> myo-Inositol + Orthophosphate (R01187, EC 3.1.3.25). Catalysed by myo-inositol-1(or 4)-monophosphatase: ACK8CO_07840, ACK8CO_18425.
  D-Glucose => D-Glucose 6-phosphate. ATP + D-Glucose <=> ADP + D-Glucose 6-phosphate (R00299, EC 2.7.1.2). Catalysed by glucokinase: ACK8CO_00655.

[Modules complete in this genome]
  dTDP-L-Rha biosynthesis, Glc-1P => dTDP-L-Rha (M00793)
